Cardiolipin Biosynthesis CL(16:0/16:1(9Z)/18:4(6Z,9Z,12Z,15Z)/14:0) (SMP0301707)

Organism: Mus musculus
Category: Metabolite Pathway / Metabolic

Description
Cardiolipin (CL) is an important component of the inner mitochondrial membrane where it constitutes about 20% of the total lipid composition. It is essential for the optimal function of numerous enzymes that are involved in mitochondrial energy metabolism (Wikipedia). Cardiolipin biosynthesis occurs mainly in the mitochondria, but there also exists an alternative synthesis route for CDP-diacylglycerol that takes place in the endoplasmic reticulum. This second route may supplement this pathway. All membrane-localized enzymes are coloured dark green in the image. First, dihydroxyacetone phosphate (or glycerone phosphate) from glycolysis is used by the cytosolic enzyme glycerol-3-phosphate dehydrogenase [NAD(+)] to synthesize sn-glycerol 3-phosphate. Second, the mitochondrial outer membrane enzyme glycerol-3-phosphate acyltransferase esterifies an acyl-group to the sn-1 position of sn-glycerol 3-phosphate to form 1-acyl-sn-glycerol 3-phosphate (lysophosphatidic acid or LPA). Third, the enzyme 1-acyl-sn-glycerol-3-phosphate acyltransferase converts LPA into phosphatidic acid (PA or 1,2-diacyl-sn-glycerol 3-phosphate) by esterifying an acyl-group to the sn-2 position of the glycerol backbone. PA is then transferred to the inner mitochondrial membrane to continue cardiolipin synthesis. Fourth, magnesium-dependent phosphatidate cytidylyltransferase catalyzes the conversion of PA into CDP-diacylglycerol. Fifth, CDP-diacylglycerol--glycerol-3-phosphate 3-phosphatidyltransferase synthesizes phosphatidylglycerophosphate (PGP). Sixth, phosphatidylglycerophosphatase and protein-tyrosine phosphatase dephosphorylates PGP to form phosphatidylglycerol (PG). Last, cardiolipin synthase catalyzes the synthesis of cardiolipin by transferring a phosphatidyl group from a second CDP-diacylglycerol to PG. It requires a divalent metal cation cofactor.

Reactions among these elements
1. Dihydroxyacetone phosphate + NADH => Glycerol 3-phosphate + NAD; catalysed by Glycerol-3-phosphate dehydrogenase [NAD(+)], cytoplasmic (Gpd1)

Proteins
Glycerol-3-phosphate dehydrogenase [NAD(+)], cytoplasmic (Gpd1, P13707); Glycerol-3-phosphate dehydrogenase [NAD(+)], cytoplasmic (Gpd1, Q5DTS5); 1-Acyl-sn-glycerol-3-phosphate acyltransferase epsilon (Agpat5, Q9D1E8); 1-acyl-sn-glycerol-3-phosphate acyltransferase epsilon (Agpat5, Q8CGN6); Phosphatidate cytidylyltransferase 2 (Cds2, Q99L43); Phosphatidate cytidylyltransferase 2 (Cds2, Q6NSU1); CDP-diacylglycerol--glycerol-3-phosphate 3-phosphatidyltransferase, mitochondrial (Pgs1, Q8BHF7); CDP-diacylglycerol--glycerol-3-phosphate 3-phosphatidyltransferase, mitochondrial (Pgs1, Q8R4R7); Phosphatidylglycerophosphatase and protein-tyrosine phosphatase 1 (Ptpmt1, Q66GT5); Phosphatidylglycerophosphatase and protein-tyrosine phosphatase 1 (Ptpmt1, Q9D622); Glycerol-3-phosphate acyltransferase; Cardiolipin synthase

Genes in the diagram
Gpam, Crls1

Metabolites
CDP-DG(14:0/14:0); CDP-DG(16:0/14:0); Coenzyme A; Cytidine monophosphate; Cytidine triphosphate; Dihydroxyacetone phosphate; Glycerol 3-phosphate; Hydrogen Ion; LysoPA(16:0/0:0); NAD; NADH; Oleoyl-CoA; PA(16:0/14:0); PG(16:0/16:0); PGP(16:0/14:0); Phosphate; Pyrophosphate; Tetradecanoyl-CoA ; Water

References
PMID 3027100, PMID 3755721, PMID 3015943, PMID 1721057, PMID 16682971, PMID 16141072